Citrate cycle (TCA cycle) in Bartonella henselae str. Houston-1
Subsystem of 283166.5 (emmamglass/PATHGENN), a genome-scale metabolic model of Bartonella henselae str. Houston-1. It holds 13 reactions and 17 genes.
The model file names no subsystems; reactions are grouped by the subsystem or pathway that their identifiers have in BiGG, VMH, KEGG or MetaCyc, so a group may be only a fragment of its pathway.
The model names genes by KEGG entries, such as bhe:BH16570. These are probably homologs, not this organism's own genes.

1. Malate Dehydrogenase (Nad), EC 1.1.1.299, 1.1.1.37
   L-Malate + NAD <-> Oxaloacetate + NADH + H+  (cytosol)
   Genes: bhe:BH16570

2. Citrate Synthase, EC 2.3.3.1, 2.3.3.16, 2.3.3.3
   H2O + Acetyl-CoA + Oxaloacetate -> CoA + H+ + Citrate  (cytosol)
   Genes: bhe:BH06380

3. Aconitate Hydratase, EC 4.2.1.3, 4.2.1.4
   Citrate <-> H2O + cis-Aconitate  (cytosol)
   Genes: hyf:DTO96_101282 or bhe:BH01160

4. Aconitate Hydratase, Cytoplasmic, Putative / Citrate Hydro-Lyase/Aconitase, Putative, EC 4.2.1.3
   cis-Aconitate + H2O <-> Isocitrate  (cytosol)
   Genes: hyf:DTO96_101282 or bhe:BH01160

5. Isocitrate:Nadp+ Oxidoreductase, EC 1.1.1.42
   Isocitrate + NADP <-> NADPH + H+ + Oxalosuccinate  (cytosol)
   Genes: bhe:BH10050 or btr:BT_2082

6. IDH (ambiguous), EC 1.1.1.42, 4.1.1.-
   Oxalosuccinate + H+ -> 2-Oxoglutarate + CO2  (cytosol)
   Genes: bhe:BH10050 or btr:BT_2082

7. 2-Oxoglutarate Dehydrogenase E1 Component, Putative / Oxoglutarate Decarboxylase, Putative / Alpha-Ketoglutaric Dehydrogenase, Putative, EC 1.2.4.2
   2-Oxoglutarate + TPP + H+ -> 3-Carboxy-1-hydroxypropyl-ThPP + CO2  (cytosol)
   Genes: bhe:BH16540

8. 2-oxoglutarate dehydrogenase E1 component, putative / oxoglutarate decarboxylase, putative / alpha-ketoglutaric dehydrogenase, putative, EC 1.2.4.2
   3-Carboxy-1-hydroxypropyl-ThPP + Enzyme N6-(lipoyl)lysine <-> S-Succinyldihydrolipoamide-E + TPP  (cytosol)
   Genes: bhe:BH16540

9. 2-oxoacid dehydrogenase family protein, EC 2.3.1.61
   Succinyl-CoA + Dihydrolipoamide-E <-> S-Succinyldihydrolipoamide-E + CoA  (cytosol)
   Genes: bhe:BH16530

10. Isocitrate dehydrogenase (NAD+), EC 1.1.1.286, 1.1.1.41
   NAD + Isocitrate -> NADH + CO2 + 2-Oxoglutarate  (cytosol)
   Genes: bez:NCTC12898_01304

11. Complex_II, EC 1.3.5.1
   Succinate + Q <-> Fumarate + QH2  (cytosol)
   Genes: bhe:BH15800 or bhe:BH15780 or bhe:BH15770 or bhe:BH15790 or caba:SBC2_75270

12. Fumarate Hydratase, EC 4.2.1.2
   L-Malate <-> H2O + Fumarate  (cytosol)
   Genes: bhe:BH13550

13. Succinate Thiokinase, EC 6.2.1.5
   ATP + CoA + Succinate <-> ADP + Phosphate + Succinyl-CoA  (cytosol)
   Genes: bhe:BH16560 or bhe:BH16550

Genes: bhe:BH16570, bhe:BH15800, bhe:BH15780, bhe:BH15770, bhe:BH15790, caba:SBC2_75270, bhe:BH10050, btr:BT_2082, hyf:DTO96_101282, bhe:BH01160, bez:NCTC12898_01304, bhe:BH06380, bhe:BH13550, bhe:BH16560, bhe:BH16550, bhe:BH16540, bhe:BH16530